One subsystem of iMM904 (bheavner/yeast_models), a genome-scale metabolic model of Saccharomyces cerevisiae S288C: 10 reactions and 10 genes.

1. 2 hydroxybutyrate cotransport with proton
   2 Hydroxybutyrate [extra_organism] + H [extra_organism] ⇌ 2 Hydroxybutyrate [cytosol] + H [cytosol]

2. 2 HydroxybutyrateNAD oxidoreductase, EC 1.1.1.27
   2 Hydroxybutyrate + NAD+ ⇌ 2 Oxobutanoate + H + Nicotinamide adenine dinucleotide reduced  (cytosol)

3. sulfate adenylyltransferase, EC 2.7.7.4
   ATP + H + Sulfate → Adenosine 5 phosphosulfate + Diphosphate  (cytosol)
   Genes: MET3 [YJR010W]

4. adenylyl sulfate kinase, EC 2.7.1.25
   Adenosine 5 phosphosulfate + ATP → ADP + H + 3 Phosphoadenylyl sulfate  (cytosol)
   Genes: MET14 [YKL001C]

5. phosphoadenylyl sulfate reductase thioredoxin, EC 1.8.4.8
   3 Phosphoadenylyl sulfate + Reduced thioredoxin → 2 H + Adenosine 3 5 bisphosphate + Sulfite + Oxidized thioredoxin  (cytosol)
   Genes: (MET16 [YPR167C] and TRX1 [YLR043C]) or (MET16 [YPR167C] and TRX2 [YGR209C])

6. 3 5 bisphosphate nucleotidase, EC 3.1.3.7
   H2O + Adenosine 3 5 bisphosphate → AMP + Phosphate  (cytosol)
   Genes: MET22 [YOL064C]

7. sulfite reductase NADPH2, EC 1.8.2.2
   3 H2O + Hydrogen sulfide + 3 NADP+ ⇌ 5 H + 3 Nicotinamide adenine dinucleotide phosphate reduced + Sulfite  (cytosol)
   Genes: MET10 [YFR030W] or MET5 [YJR137C]

8. sulfate adenylyltransferase ADP, EC 2.7.7.5
   ADP + H + Sulfate ⇌ Adenosine 5 phosphosulfate + Phosphate  (cytosol)
   Genes: APA1 [YCL050C]

9. serine O acetyltransferase irreversible, EC 2.3.1.30
   Acetyl CoA + L Serine → O Acetyl L serine + CoA  (cytosol)

10. cysteine synthase, EC 2.5.1.47, 2.5.1.65
   O Acetyl L serine + Hydrogen sulfide → Acetate + L Cysteine + H  (cytosol)
   Genes: MCY1 [YGR012W]

Subsystem: Cysteine Metabolism